One subsystem of AGORA2 Enterococcus faecalis B2535, a genome-scale metabolic model of Enterococcus faecalis B2535, version 2.01: 11 reactions and 12 genes.

- N6-(1,2-Dicarboxyethyl)-AMP <=> AMP + Fumarate in the cytosol. adenylsuccinate lyase (EC 4.3.2.2), encoded by S9Y_RS15990.
- (S)-2-[5-Amino-1-(5-phospho-D-ribosyl)imidazole-4-carboxamido]succinate <=> 5-Amino-1-(5-Phospho-D-ribosyl)imidazole-4-carboxamide + Fumarate in the cytosol. adenylosuccinate lyase (EC 4.3.2.2), encoded by S9Y_RS15990.
- 10-Formyltetrahydrofolate + 5-Amino-1-(5-Phospho-D-ribosyl)imidazole-4-carboxamide <=> 5-Formamido-1-(5-phospho-D-ribosyl)imidazole-4-carboxamide + 5,6,7,8-Tetrahydrofolate in the cytosol. Phosphoribosylaminoimidazolecarboxamide Formyltransferase (EC 2.1.2.3), encoded by 1157358.3.1701_12.peg.
- H2O + IMP <=> 5-Formamido-1-(5-phospho-D-ribosyl)imidazole-4-carboxamide in the cytosol. IMP Cyclohydrolase (EC 2.1.2.3, 3.5.4.10), encoded by 1157358.3.1701_12.peg.
- L-glutamine + H2O + 5-Phospho-alpha-D-ribose 1-diphosphate => L-glutamate + Diphosphate + 5-Phospho-beta-D-ribosylamine in the cytosol. Glutamine Phosphoribosyldiphosphate Amidotransferase (EC 2.4.2.14), encoded by 1157358.3.1704.peg.
- ATP + Glycine + 5-Phospho-beta-D-ribosylamine => ADP + N1-(5-Phospho-D-ribosyl)glycinamide + H+ + phosphate in the cytosol. phosphoribosylglycinamide synthetase (EC 6.3.4.13), encoded by 1157358.3.1700.peg.
- 10-Formyltetrahydrofolate + N1-(5-Phospho-D-ribosyl)glycinamide => N2-Formyl-N1-(5-phospho-D-ribosyl)glycinamide + H+ + 5,6,7,8-Tetrahydrofolate in the cytosol. phosphoribosylglycinamide formyltransferase, irreversible (EC 2.1.2.2), encoded by 1157358.3.1702_3.peg.
- ATP + N2-Formyl-N1-(5-phospho-D-ribosyl)glycinamide + L-glutamine + H2O => ADP + 2-(Formamido)-N1-(5-phospho-D-ribosyl)acetamidine + L-glutamate + H+ + phosphate in the cytosol. Phosphoribosylformylglycinamidine Synthase (EC 6.3.5.3), encoded by 1157358.3.1705_5.peg or 1157358.3.1706_6.peg or 1157358.3.1707_7.peg.
- ATP + 2-(Formamido)-N1-(5-phospho-D-ribosyl)acetamidine => ADP + 5-amino-1-(5-phospho-D-ribosyl)imidazole + 2 H+ + phosphate in the cytosol. phosphoribosylaminoimidazole synthase (EC 6.3.3.1), encoded by 1157358.3.1703_8.peg.
- 5-amino-1-(5-phospho-D-ribosyl)imidazole + ATP + Bicarbonate => 5-amino-1-(5-phospho-D-ribosyl)imidazole-4-carboxylate + ADP + H+ + phosphate in the cytosol. Phosphoribosylaminoimidazole carboxylase (EC 4.1.1.21), encoded by 1157358.3.1709_15.peg or 1157358.3.2202_15.peg.
- 5-amino-1-(5-phospho-D-ribosyl)imidazole-4-carboxylate + L-aspartate + ATP => (S)-2-[5-Amino-1-(5-phospho-D-ribosyl)imidazole-4-carboxamido]succinate + ADP + H+ + phosphate in the cytosol. phosphoribosylaminoimidazolesuccinocarboxamide synthase (EC 6.3.2.6), encoded by 1157358.3.1708_10.peg.

Genes: S9Y_RS15990, 1157358.3.1701_12.peg, 1157358.3.1709_15.peg, 1157358.3.2202_15.peg, 1157358.3.1702_3.peg, 1157358.3.1704.peg, 1157358.3.1700.peg, 1157358.3.1703_8.peg, 1157358.3.1708_10.peg, 1157358.3.1705_5.peg, 1157358.3.1706_6.peg, 1157358.3.1707_7.peg

Subsystem: Purine synthesis